G_Propanoate metabolism in an organism or community that the file does not name
Subsystem of nies144 (asaldivar93/haematococcus_lacustris), a genome-scale metabolic model of an organism or community that the file does not name. It holds 15 reactions and 1 gene.

1. ATP:propanoate phosphotransferase, chloroplast (APPTh), EC 2.7.2.15
   ATP + Propionate (n-C3:0) <-> ADP + Propanoyl phosphate  (chloroplast)

2. propanoyl-CoA:phosphate propanoyltransferase, chloroplast (PCPPTh), EC 2.3.1.222, 2.3.1.8
   CoA + Propanoyl phosphate -> Phosphate + Propanoyl-CoA  (chloroplast)

3. ATP:propanoate phosphotransferase, mitochondria (APPTm), EC 2.7.2.15
   ATP + Propionate (n-C3:0) <-> ADP + Propanoyl phosphate  (mitochondrion)

4. propanoyl-CoA:phosphate propanoyltransferase, mitochondria (PCPPTm), EC 2.3.1.222, 2.3.1.8
   CoA + Propanoyl phosphate -> Phosphate + Propanoyl-CoA  (mitochondrion)

5. Propionyl-CoA carboxylase (PPCOAC), EC 6.4.1.3
   ATP + Bicarbonate + Propanoyl-CoA -> ADP + Phosphate + mmcoa-S  (mitochondrion)

6. Methylmalonyl-CoA epimerase (MME), EC 5.1.99.1
   mmcoa-R <-> mmcoa-S  (mitochondrion)

7. malonyl-CoA decarboxylase (MCDC), EC 4.1.1.9
   Malonyl-CoA -> Acetyl-CoA + CO2  (cytoplasm)

8. 3-oxopropionyl-CoA:NAD+ oxidoreductase (OCDOR)
   H+ + Malonyl-CoA + NADPH <-> 3-oxopropionyl-CoA + H2O + NADP+  (cytoplasm)

9. 3-hydroxypropionyl-CoA:NADP+ oxidoreductase (HPCOR), EC 1.1.1.-
   3-oxopropionyl-CoA + H+ + NADPH <-> 3-Hydroxypropionyl-CoA + NADP+  (cytoplasm)

10. 3-hydroxyisobutyryl-CoA hydrolase (3HPCOAHYD), EC 3.1.2.4
   3-Hydroxypropionyl-CoA + H2O -> 3-Hydroxypropanoate + CoA + H+  (cytoplasm)

11. 3-hydroxypropionate dehydrogenase (3HPPD), EC 1.1.1.59
   3-Hydroxypropanoate + NAD+ <-> H+ + NADH + Malonate semialdehyde  (cytoplasm)

12. propanoyl-CoA:formate C-propanoyltransferase, chloroplast (PCFPTh), EC 2.3.1, 2.3.1.54
   2-Oxobutanoate + CoA -> Formate + Propanoyl-CoA  (chloroplast)

13. propanoyl-CoA:formate C-propanoyltransferase, mitochondria (PCFPTm), EC 2.3.1, 2.3.1.54
   2-Oxobutanoate + CoA -> Formate + Propanoyl-CoA  (mitochondrion)

14. propanoyl-CoA:NADP+ 2-oxidoreductase (PCNO), EC 1.3.1.-, 1.3.1.84
   NADP+ + Propanoyl-CoA <-> H+ + NADPH + Propenoyl-CoA  (cytoplasm)
   Genes: GFH06166.1

15. Methylmalonyl-CoA mutase (MMMm), EC 5.4.99.2
   mmcoa-R <-> Succinyl-CoA  (mitochondrion)